metacyc:glycolysis II (from fructose 6-phosphate) in Pseudomonas putida KT2440
Subsystem of Pseudomonas putida KT2440 merged with RP_model_1_4 (brsynth/rptools), a genome-scale metabolic model of Pseudomonas putida KT2440. It holds 7 reactions and 8 genes.

- 3-phospho-D-glycerate ⇌ 2-phospho-D-glycerate in the cytoplasm. R435A649E (EC 5.4.2.1, 5.4.2.11, 5.4.2.12), encoded by GPMI_PSEPK. Rhea 15901, 15902; KEGG R01518; MetaNetX MNXR102547.
- 2-phospho-D-glycerate ⇌ H2O + phosphoenolpyruvate in the cytoplasm. RD3DAA704 (EC 4.2.1.11), encoded by ENO_PSEPK. Rhea 10164, 10165; KEGG R00658; MetaNetX MNXR97932.
- H(+) + ADP + phosphoenolpyruvate → pyruvate + ATP in the cytoplasm. RC978DBA (EC 2.7.1.40), encoded by Q88EZ9_PSEPK or Q88N54_PSEPK. Rhea 18157, 18158; KEGG R00200; MetaNetX MNXR103371.
- H2O + pyruvate + ATP → 2 H(+) + AMP + phosphoenolpyruvate + phosphate in the cytoplasm. R269FD9C3 (EC 2.7.9.2), encoded by Q88L53_PSEPK. Rhea 11364, 11365; KEGG R00199; MetaNetX MNXR103140.
- 3-phospho-D-glycerate + ATP ⇌ 3-phospho-D-glyceroyl phosphate + ADP in the cytoplasm. RFDE90BF1 (EC 2.7.2.3), encoded by PGK_PSEPK. Rhea 14801, 14802; KEGG R01512; MetaNetX MNXR102538.
- H(+) + NADH + 3-phospho-D-glyceroyl phosphate ⇌ D-glyceraldehyde 3-phosphate + NAD(+) + phosphate in the cytoplasm. R95BAE1CE (EC 1.2.1.12, 1.2.1.59), encoded by Q88P44_PSEPK. Rhea 10300, 10301; KEGG R01061; MetaNetX MNXR100040.
- D-glyceraldehyde 3-phosphate ⇌ dihydroxyacetone phosphate in the cytoplasm. R9FED80B1 (EC 5.3.1.1), encoded by TPIS_PSEPK. Rhea 18585, 18586; KEGG R01015; MetaNetX MNXR104918.

Genes: Q88L53_PSEPK, GPMI_PSEPK, Q88P44_PSEPK, TPIS_PSEPK, Q88EZ9_PSEPK, Q88N54_PSEPK, ENO_PSEPK, PGK_PSEPK